One subsystem of IJN1463EXP_duplicated (brsynth/damn_library), a genome-scale metabolic model of Pseudomonas putida KT2440: 15 reactions and 7 genes.
The model file names no subsystems; reactions are grouped by the subsystem or pathway that their identifiers have in BiGG, VMH, KEGG or MetaCyc, so a group may be only a fragment of its pathway.

1. Butyrate Coenzyme A Ligase
   ATP + CoA + Decanoate (n-C10:0) => AMP + Decanoyl-CoA (n-C10:0CoA) + Diphosphate  (cytosol)
   Genes: PP_0763 or PP_3553 or pvdL or fadD-I or fadD-II

2. PE160 desaturase  pe C160  pe C161d9
   2 H+ + 2 NADPH + 2 O2 + Phosphatidylethanolamine (dihexadecanoyl, n-C16:0) => 4 H2O + 2 NADP+ + Phosphatidylethanolamine (dihexadec-9enoyl, n-C16:1)  (cytosol)
   Genes: desA

3. PG160 desaturase  pg C160  pg C161d9
   2 H+ + 2 NADPH + 2 O2 + Phosphatidylglycerol (dihexadecanoyl, n-C16:0) => 4 H2O + 2 NADP+ + Phosphatidylglycerol (dihexadec-9-enoyl, n-C16:1)  (cytosol)
   Genes: desA

4. Esterified fatty acid cistrans isomerase  pe161
   Phosphatidylethanolamine (dihexadec-9enoyl, n-C16:1) => Phosphatidylethanolamine dihexadec 9E enoyl n C161 trans  (periplasm)
   Genes: cti

5. Esterified fatty acid cistrans isomerase  pe161
   Phosphatidylethanolamine dihexadec 9E enoyl n C161 trans => Phosphatidylethanolamine (dihexadec-9enoyl, n-C16:1)  (periplasm)

6. Esterified fatty acid cistrans isomerase  pe181
   Phosphatidylethanolamine (dioctadec-11-enoyl, n-C18:1) => Phosphatidylethanolamine dioctadec 11E enoyl n C181 trans  (periplasm)
   Genes: cti

7. Esterified fatty acid cistrans isomerase  pe181
   Phosphatidylethanolamine dioctadec 11E enoyl n C181 trans => Phosphatidylethanolamine (dioctadec-11-enoyl, n-C18:1)  (periplasm)

8. Esterified fatty acid cistrans isomerase  pg161
   Phosphatidylglycerol (dihexadec-9-enoyl, n-C16:1) => Phosphatidylglycerol dihexadec 9E enoyl n C161 trans  (periplasm)
   Genes: cti

9. Esterified fatty acid cistrans isomerase  pg161
   Phosphatidylglycerol dihexadec 9E enoyl n C161 trans => Phosphatidylglycerol (dihexadec-9-enoyl, n-C16:1)  (periplasm)

10. Esterified fatty acid cistrans isomerase  pg181
   Phosphatidylglycerol (dioctadec-11-enoyl, n-C18:1) => Phosphatidylglycerol dioctadec 11E enoyl n C181 trans  (periplasm)
   Genes: cti

11. Esterified fatty acid cistrans isomerase  pg181
   Phosphatidylglycerol dioctadec 11E enoyl n C181 trans => Phosphatidylglycerol (dioctadec-11-enoyl, n-C18:1)  (periplasm)

12. Esterified fatty acid cistrans isomerase  clpn161
   Cardiolipin (tetrahexadec-9-enoyl, n-C16:1) => Cardiolipin tetrahexadec 9E enoyl n C161 trans  (periplasm)
   Genes: cti

13. Esterified fatty acid cistrans isomerase  clpn161
   Cardiolipin tetrahexadec 9E enoyl n C161 trans => Cardiolipin (tetrahexadec-9-enoyl, n-C16:1)  (periplasm)

14. Esterified fatty acid cistrans isomerase  clpn181
   Cardiolipin (tetraoctadec-11-enoyl, n-C18:1) => Cardiolipin tetraoctadec 11E enoyl n C181 trans  (periplasm)
   Genes: cti

15. Esterified fatty acid cistrans isomerase  clpn181
   Cardiolipin tetraoctadec 11E enoyl n C181 trans => Cardiolipin (tetraoctadec-11-enoyl, n-C18:1)  (periplasm)

Genes: cti, PP_0763, PP_3553, pvdL, fadD-I, fadD-II, desA

Subsystem: Fatty acid biosynthesis